Pathway: ABC transporters - Clostridium sp. MD294
KEGG pathway clod02010
Organism: Clostridium sp. MD294 (Prokaryotes > Bacteria > Clostridia > Clostridium)
Genes are placed on KEGG's reference pathway by orthology. The organism may not use every step.
Only part of this genome's gene assignments is listed here.
Class: Environmental Information Processing > Membrane transport

Interactions and regulation (reference wiring, genes placed by orthology)
- L-Glutamine is linked to artM_2 (relation type not given).
- 4-Amino-5-hydroxymethyl-2-methylpyrimidine/N-Formyl-4-amino-5-aminomethyl-2-methylpyrimidine is linked to the complex of ribX + thiY (relation type not given).
- Bacitracin is linked to the complex of bcrA + C820_002532 [bcrB] (relation type not given).
- Spermidine/Putrescine is linked to the complex of btuD_1 + potH + ydcV (relation type not given).
- L-Arginine/L-Lysine/L-Histidine is linked to the complex of artQ_3 + glnQ (relation type not given).
- Maltose/Maltodextrin is linked to msmX (relation type not given).
- Galactose oligosaccharide/Cyclomaltodextrin/Maltodextrin is linked to the complex of msmX + cycB (relation type not given).
- L-Valine/L-Leucine/L-Isoleucine is linked to the complex of livF + lptB + livH + C820_002241 [livK] (relation type not given).
- Melibiose/Raffinose/Isomaltotriose is linked to the complex of msmX + melC + melD + msmE (relation type not given).
- Mannitol/D-Sorbitol is linked to msmX (relation type not given).
- D-Methionine is linked to the complex of metN + metI (relation type not given).
- Sucrose/Maltose/alpha,alpha-Trehalose is linked to msmX (relation type not given).
- Cellobiose is linked to msmX (relation type not given).
- alpha-1,5-L-Arabinobiose/alpha-1,5-L-Arabinotriose/alpha-1,5-L-Arabinotetraose is linked to msmX (relation type not given).
- Chitobiose is linked to msmX (relation type not given).
- D-Glucose/D-Mannose is linked to msmX (relation type not given).
- Adenosine/Inosine/Uridine is linked to mglA_2/mglA_3 (relation type not given).
- Zinc cation is linked to the complex of znuC + znuB + znuA (relation type not given).
- Methyl beta-D-galactoside is linked to the complex of mglA_1 + mglC + mglB_1/mglB_2 (relation type not given).
- D-Galactofuranose is linked to the complex of ytfQ + fruK + yjfF (relation type not given).
- Cobalt ion is linked to the complex of cbiQ + cbiM + cbiO + cbiN (relation type not given).
- Nickel is linked to the complex of cbiQ + cbiM + cbiO (relation type not given).
- Biotin is linked to bioY (relation type not given).
- Biotin is linked to the complex of ecfT + ecfA1 + bioY (relation type not given).

Genes
- lptB (C820_002238): branched-chain amino acid transport system ATP-binding protein [K01995]
- livF (C820_002237): branched-chain amino acid transport system ATP-binding protein [K01996]
- livH (C820_002240): branched-chain amino acid transport system permease protein [K01997]
- C820_002241: Leu/Ile/Val-binding protein [K01999]
- cbiO (C820_001479): cobalt/nickel transport system ATP-binding protein [K02006]
- cbiM (C820_001478): cobalt/nickel transport system permease protein [K02007]
- cbiQ (C820_001480): cobalt/nickel transport system permease protein [K02008]
- cbiN (C820_001477): cobalt/nickel transport protein [K02009]
- metN (C820_000205): D-methionine transport system ATP-binding protein [K02071]
- metI (C820_000204): D-methionine transport system permease protein [K02072]
- bioY (C820_001129): biotin transport system substrate-specific component [K03523]
- ftsX (C820_001112): cell division transport system permease protein [K09811]
- ftsE_1 (C820_000532): cell division transport system ATP-binding protein [K09812]
- ftsE_2 (C820_001111): cell division transport system ATP-binding protein [K09812]
- znuA (C820_001159): zinc transport system substrate-binding protein [K09815]
- znuB (C820_001161): zinc transport system permease protein [K09816]
- znuC (C820_001160): (GenBank) Zinc import ATP-binding protein ZnuC [K09817; EC 7.2.2.20]
- artM_2 (C820_001610): (GenBank) Arginine transport ATP-binding protein ArtM [K10038; EC 7.4.2.1]
- msmX (C820_002162): multiple sugar transport system ATP-binding protein [K10112; EC 7.5.2.-]
- msmE (C820_002160): raffinose/stachyose/melibiose transport system substrate-binding protein [K10117]
- melD (C820_002159): raffinose/stachyose/melibiose transport system permease protein [K10118]
- melC (C820_002158): raffinose/stachyose/melibiose transport system permease protein [K10119]
- mglB_1 (C820_000502): methyl-galactoside transport system substrate-binding protein [K10540]
- mglB_2 (C820_000588): methyl-galactoside transport system substrate-binding protein [K10540]
- mglC (C820_000586): methyl-galactoside transport system permease protein [K10541]
- mglA_1 (C820_000587): (GenBank) Galactose\/methyl galactoside import ATP-binding protein MglA [K10542; EC 7.5.2.11]
- fruK (C820_000241): (GenBank) Fructose import ATP-binding protein FruK [K10820; EC 7.5.2.9]
- ydcV (C820_000748): spermidine/putrescine transport system permease protein [K11070]
- potH (C820_000749): spermidine/putrescine transport system permease protein [K11071]
- btuD_1 (C820_000750): (GenBank) Vitamin B12 import ATP-binding protein BtuD [K11072; EC 7.6.2.11]
- thiY (C820_000375): putative hydroxymethylpyrimidine transport system substrate-binding protein [K15598]
- ribX (C820_000376): putative hydroxymethylpyrimidine transport system permease protein [K15599]
- cycB (C820_002282): arabinogalactan oligomer / maltooligosaccharide transport system substrate-binding protein [K15770]
- ecfT (C820_001731): energy-coupling factor transport system permease protein [K16785]
- ecfA1 (C820_001729): energy-coupling factor transport system ATP-binding protein [K16786; EC 7.-.-.-]
- artQ_3 (C820_001880): arginine/lysine/histidine transport system permease protein [K17077]
- bcrA (C820_002534): bacitracin transport system ATP-binding protein [K19309]
- C820_002532: hypothetical protein [K19310]
- expZ (C820_000288): lincosamide and streptogramin A transport system ATP-binding/permease protein [K19350]
- glnQ (C820_001881): (GenBank) Glutamine transport ATP-binding protein GlnQ [K23060; EC 7.4.2.1]
- ytfQ (C820_000242): galactofuranose transport system substrate-binding protein [K23508]
- yjfF (C820_000239): Inner membrane ABC transporter permease protein YjfF [K23509]
- mglA_2 (C820_001336): general nucleoside transport system ATP-binding protein [K23537]
- mglA_3 (C820_001653): general nucleoside transport system ATP-binding protein [K23537]
